A KEGG organism pathway
Organism: Mesorhizobium sp. WSM4906 (Prokaryotes > Bacteria > Alphaproteobacteria > Mesorhizobium)
Projected from a reference pathway through KEGG orthologs, so not all of it need apply to this organism.
Only part of this genome's gene assignments is listed here.

## Reactions
- Iminoaspartate => Quinolinate. Quinolinate + 2 H2O + Orthophosphate <=> Iminoaspartate + Glycerone phosphate (R04292, EC 2.5.1.72). Catalysed by quinolinate synthase: nadA (QAZ22_07200), nadA (QAZ22_14020).
- Quinolinate => Nicotinate D-ribonucleotide. Nicotinate D-ribonucleotide + Diphosphate + CO2 <=> Quinolinate + 5-Phospho-alpha-D-ribose 1-diphosphate (R03348, EC 2.4.2.19). Catalysed by nicotinate-nucleotide pyrophosphorylase (carboxylating): nadC (QAZ22_07190), nadC (QAZ22_13785), nadC (QAZ22_14010).
- Nicotinate D-ribonucleotide <=> Nicotinate. Nicotinate D-ribonucleotide + Diphosphate + ADP + Orthophosphate <=> Nicotinate + 5-Phospho-alpha-D-ribose 1-diphosphate + ATP + H2O + H+ (R01724, EC 6.3.4.21). Catalysed by nicotinate phosphoribosyltransferase: pncB (QAZ22_02205).
- Nicotinate D-ribonucleotide => Nicotinate D-ribonucleoside. Nicotinate D-ribonucleotide + H2O <=> Nicotinate D-ribonucleoside + Orthophosphate (R03346, EC 3.1.3.5). Catalysed by 5'/3'-nucleotidase: surE (QAZ22_18085).
- Deamino-NAD+ => Nicotinate D-ribonucleotide. Deamino-NAD+ + H2O <=> AMP + Nicotinate D-ribonucleotide (R03004, EC 3.6.1.22, 3.6.1.9). Catalysed by NAD+ diphosphatase: nudC (QAZ22_00325); nucleoside triphosphate diphosphatase: mazG (QAZ22_21240).
- Nicotinamide => Nicotinate. Nicotinamide + H2O <=> Nicotinate + Ammonia (R01268, EC 3.5.1.19). Catalysed by nicotinamidase/pyrazinamidase: pncA (QAZ22_02165).
- NAD+ => Nicotinamide D-ribonucleotide. NAD+ + H2O <=> AMP + Nicotinamide D-ribonucleotide (R00103, EC 3.6.1.22, 3.6.1.9). Catalysed by NAD+ diphosphatase: nudC; nucleoside triphosphate diphosphatase: mazG.
- NAD+ <=> NADP+. NADPH + NAD+ <=> NADP+ + NADH (R00112, EC 1.6.1.1). Catalysed by NAD(P) transhydrogenase: sthA (QAZ22_22265).
- Nicotinamide D-ribonucleotide => Nicotinamide-beta-riboside. Nicotinamide D-ribonucleotide + H2O <=> Nicotinamide-beta-riboside + Orthophosphate (R02323, EC 3.1.3.5). Catalysed by 5'/3'-nucleotidase: surE.

Name of this pathway: Nicotinate and nicotinamide metabolism - Mesorhizobium sp. WSM4906
KEGG pathway mewm00760
Class: Metabolism > Metabolism of cofactors and vitamins
